Biosynthesis of amino acids - Streptococcus thermophilus LMD-9
KEGG pathway ste01230
Organism: Streptococcus thermophilus LMD-9 (Prokaryotes > Bacteria > Bacilli > Streptococcus)
Projected from a reference pathway through KEGG orthologs, so not all of it need apply to this organism.
Class: Pathway map

This map presents a modular architecture of the biosynthesis pathways of twenty amino acids, which may be viewed as consisting of the core part and its extensions. The core part is the KEGG module for conversion of three-carbon compounds from glyceraldehyde-3P to pyruvate, together with the pathways around serine and glycine. This KEGG module is the most conserved one in the KEGG MODULE database and is found in almost all the completely sequenced genomes. The extensions are the pathways containing the reaction modules RM001, RM033, RM032, and RM002 for biosynthesis of branched-chain amino acids (left) and basic amino acids (bottom), and the pathways for biosynthesis of histidine and aromatic amino acids (top right). It is interesting to note that the so-called essential amino acids that cannot be synthesized in human and other organisms generally appear in these extensions. Furthermore, the bottom extension of basic amino acids appears to be most divergent containing multiple pathways for lysine biosynthesis and multiple gene sets for arginine biosynthesis.

Valine/isoleucine biosynthesis, pyruvate => valine / 2-oxobutanoate => isoleucine (module M00019, complete in this genome):
1) Pyruvate => (S)-2-Acetolactate. (S)-2-Acetolactate + CO2 <=> 2 Pyruvate (R00226, EC 2.2.1.6). Catalysed by acetolactate synthase I/II/III large subunit: STER_0940, STER_1850; acetolactate synthase I/III small subunit: STER_1849.
2) (S)-2-Acetolactate <=> 3-Hydroxy-3-methyl-2-oxobutanoic acid (R05071, EC 1.1.1.86). Catalysed by ketol-acid reductoisomerase: STER_1848.
3) 3-Hydroxy-3-methyl-2-oxobutanoic acid => (R)-2,3-Dihydroxy-3-methylbutanoate. (R)-2,3-Dihydroxy-3-methylbutanoate + NADP+ <=> 3-Hydroxy-3-methyl-2-oxobutanoic acid + NADPH + H+ (R04440, EC 1.1.1.86). Catalysed by ketol-acid reductoisomerase: STER_1848.
* Alternative to steps 2-3: (S)-2-Acetolactate => (R)-2,3-Dihydroxy-3-methylbutanoate. (R)-2,3-Dihydroxy-3-methylbutanoate + NADP+ <=> (S)-2-Acetolactate + NADPH + H+ (R04439, EC 1.1.1.86). Catalysed by ketol-acid reductoisomerase: STER_1848.
4) (R)-2,3-Dihydroxy-3-methylbutanoate => 3-Methyl-2-oxobutanoic acid. (R)-2,3-Dihydroxy-3-methylbutanoate <=> 3-Methyl-2-oxobutanoic acid + H2O (R04441, EC 4.2.1.9). Catalysed by dihydroxy-acid dehydratase: STER_1566, STER_1851.
5) 3-Methyl-2-oxobutanoic acid <=> L-Valine. L-Valine + 2-Oxoglutarate <=> 3-Methyl-2-oxobutanoic acid + L-Glutamate (R01214, EC 2.6.1.42). Catalysed by branched-chain amino acid aminotransferase: STER_0635.
6) New starting compound: 2-Oxobutanoate => (S)-2-Aceto-2-hydroxybutanoate. Pyruvate + 2-Oxobutanoate <=> (S)-2-Aceto-2-hydroxybutanoate + CO2 (R08648, EC 2.2.1.6). Catalysed by acetolactate synthase I/II/III large subunit: STER_0940, STER_1850; acetolactate synthase I/III small subunit: STER_1849.
7) (S)-2-Aceto-2-hydroxybutanoate <=> (R)-3-Hydroxy-3-methyl-2-oxopentanoate (R05069, EC 1.1.1.86). Catalysed by ketol-acid reductoisomerase: STER_1848.
8) (R)-3-Hydroxy-3-methyl-2-oxopentanoate => (R)-2,3-Dihydroxy-3-methylpentanoate. (R)-2,3-Dihydroxy-3-methylpentanoate + NADP+ <=> (R)-3-Hydroxy-3-methyl-2-oxopentanoate + NADPH + H+ (R05068, EC 1.1.1.86). Catalysed by ketol-acid reductoisomerase: STER_1848.
9) (R)-2,3-Dihydroxy-3-methylpentanoate => (S)-3-Methyl-2-oxopentanoic acid. (R)-2,3-Dihydroxy-3-methylpentanoate <=> (S)-3-Methyl-2-oxopentanoic acid + H2O (R05070, EC 4.2.1.9). Catalysed by dihydroxy-acid dehydratase: STER_1566, STER_1851.
10) (S)-3-Methyl-2-oxopentanoic acid <=> L-Isoleucine. L-Isoleucine + 2-Oxoglutarate <=> (S)-3-Methyl-2-oxopentanoic acid + L-Glutamate (R02199, EC 2.6.1.42). Catalysed by branched-chain amino acid aminotransferase: STER_0635.

Methionine biosynthesis, aspartate => homoserine => methionine (module M00017, complete in this genome):
1) L-Aspartate => 4-Phospho-L-aspartate. ATP + L-Aspartate <=> ADP + 4-Phospho-L-aspartate (R00480, EC 2.7.2.4). Catalysed by aspartate kinase: STER_0425.
2) 4-Phospho-L-aspartate => L-Aspartate 4-semialdehyde. L-Aspartate 4-semialdehyde + Orthophosphate + NADP+ <=> 4-Phospho-L-aspartate + NADPH + H+ (R02291, EC 1.2.1.11). Catalysed by aspartate-semialdehyde dehydrogenase: STER_1274.
3) L-Aspartate 4-semialdehyde => L-Homoserine. L-Homoserine + NAD+ <=> L-Aspartate 4-semialdehyde + NADH + H+ (R01773, EC 1.1.1.3). Catalysed by homoserine dehydrogenase: STER_0506. Alternatively: L-Homoserine + NADP+ <=> L-Aspartate 4-semialdehyde + NADPH + H+ (R01775, EC 1.1.1.3). Catalysed by homoserine dehydrogenase: STER_0506.
4) L-Homoserine => O-Succinyl-L-homoserine. Succinyl-CoA + L-Homoserine <=> CoA + O-Succinyl-L-homoserine (R01777, EC 2.3.1.46). Catalysed by homoserine O-succinyltransferase/O-acetyltransferase: STER_1189.
5) O-Succinyl-L-homoserine => L-Cystathionine. O-Succinyl-L-homoserine + L-Cysteine <=> L-Cystathionine + Succinate (R03260, EC 2.5.1.48). Catalysed by cystathionine gamma-synthase: STER_0390.
6) From the product of step 3: L-Homoserine => O-Phospho-L-homoserine. ATP + L-Homoserine <=> ADP + O-Phospho-L-homoserine (R01771, EC 2.7.1.39). Catalysed by homoserine kinase: STER_0507.
7) O-Phospho-L-homoserine => L-Cystathionine. Reaction R13363. No gene is listed for this step.
8) L-Cystathionine => L-Homocysteine. L-Cystathionine + H2O <=> L-Homocysteine + Ammonia + Pyruvate (R01286, EC 4.4.1.13). Catalysed by cysteine-S-conjugate beta-lyase: STER_0886; cysteine-S-conjugate beta-lyase: STER_0391.
9) L-Homocysteine => L-Methionine. 5-Methyltetrahydropteroyltri-L-glutamate + L-Homocysteine <=> Tetrahydropteroyltri-L-glutamate + L-Methionine (R04405, EC 2.1.1.14). Catalysed by 5-methyltetrahydropteroyltriglutamate--homocysteine methyltransferase: STER_0831.

Histidine biosynthesis, PRPP => histidine (module M00026, complete in this genome):
1) 5-Phospho-alpha-D-ribose 1-diphosphate => 1-(5-Phospho-D-ribosyl)-ATP. 1-(5-Phospho-D-ribosyl)-ATP + Diphosphate <=> ATP + 5-Phospho-alpha-D-ribose 1-diphosphate (R01071, EC 2.4.2.17). Catalysed by ATP phosphoribosyltransferase: STER_1205; ATP phosphoribosyltransferase regulatory subunit: STER_1206.
2) 1-(5-Phospho-D-ribosyl)-ATP => Phosphoribosyl-AMP. 1-(5-Phospho-D-ribosyl)-ATP + H2O <=> Phosphoribosyl-AMP + Diphosphate (R04035, EC 3.6.1.31). Catalysed by phosphoribosyl-ATP pyrophosphohydrolase: STER_1198.
3) Phosphoribosyl-AMP => 5-(5-Phospho-D-ribosylaminoformimino)-1-(5-phosphoribosyl)-imidazole-4-carboxamide. Phosphoribosyl-AMP + H2O <=> 5-(5-Phospho-D-ribosylaminoformimino)-1-(5-phosphoribosyl)-imidazole-4-carboxamide (R04037, EC 3.5.4.19). Catalysed by phosphoribosyl-AMP cyclohydrolase: STER_1199.
4) 5-(5-Phospho-D-ribosylaminoformimino)-1-(5-phosphoribosyl)-imidazole-4-carboxamide <=> N-(5'-Phospho-D-1'-ribulosylformimino)-5-amino-1-(5''-phospho-D-ribosyl)-4-imidazolecarboxamide (R04640, EC 5.3.1.16). Catalysed by phosphoribosylformimino-5-aminoimidazole carboxamide ribotide isomerase: STER_1201.
5) N-(5'-Phospho-D-1'-ribulosylformimino)-5-amino-1-(5''-phospho-D-ribosyl)-4-imidazolecarboxamide => D-erythro-1-(Imidazol-4-yl)glycerol 3-phosphate. N-(5'-Phospho-D-1'-ribulosylformimino)-5-amino-1-(5''-phospho-D-ribosyl)-4-imidazolecarboxamide + L-Glutamine <=> D-erythro-1-(Imidazol-4-yl)glycerol 3-phosphate + 1-(5'-Phosphoribosyl)-5-amino-4-imidazolecarboxamide + L-Glutamate (R04558, EC 4.3.2.10). Catalysed by imidazole glycerol-phosphate synthase subunit HisF: STER_1200; imidazole glycerol-phosphate synthase subunit HisH: STER_1202.
6) D-erythro-1-(Imidazol-4-yl)glycerol 3-phosphate => 3-(Imidazol-4-yl)-2-oxopropyl phosphate. D-erythro-1-(Imidazol-4-yl)glycerol 3-phosphate <=> 3-(Imidazol-4-yl)-2-oxopropyl phosphate + H2O (R03457, EC 4.2.1.19). Catalysed by imidazoleglycerol-phosphate dehydratase: STER_1203.
7) 3-(Imidazol-4-yl)-2-oxopropyl phosphate => L-Histidinol phosphate. L-Histidinol phosphate + 2-Oxoglutarate <=> 3-(Imidazol-4-yl)-2-oxopropyl phosphate + L-Glutamate (R03243, EC 2.6.1.9). Catalysed by histidinol-phosphate aminotransferase: STER_1207.
8) L-Histidinol phosphate => L-Histidinol. L-Histidinol phosphate + H2O <=> L-Histidinol + Orthophosphate (R03013, EC 3.1.3.15). Catalysed by histidinol-phosphatase (PHP family): STER_1212.
9) L-Histidinol => L-Histidinal. L-Histidinol + NAD+ <=> L-Histidinal + NADH + H+ (R03012, EC 1.1.1.23). Catalysed by histidinol dehydrogenase: STER_1204.
10) L-Histidinal => L-Histidine. L-Histidinal + H2O + NAD+ <=> L-Histidine + NADH + H+ (R01163, EC 1.1.1.23). Catalysed by histidinol dehydrogenase: STER_1204.

Tryptophan biosynthesis, chorismate => tryptophan (module M00023, complete in this genome):
1) Chorismate => Anthranilate. Chorismate + Ammonia <=> Anthranilate + Pyruvate + H2O (R00985, EC 4.1.3.27). Catalysed by anthranilate synthase component I: STER_1554; anthranilate synthase component II: STER_1553. Alternatively: Chorismate + L-Glutamine <=> Anthranilate + Pyruvate + L-Glutamate (R00986, EC 4.1.3.27). Catalysed by anthranilate synthase component I: STER_1554; anthranilate synthase component II: STER_1553.
2) Anthranilate => N-(5-Phospho-D-ribosyl)anthranilate. N-(5-Phospho-D-ribosyl)anthranilate + Diphosphate <=> Anthranilate + 5-Phospho-alpha-D-ribose 1-diphosphate (R01073, EC 2.4.2.18). Catalysed by anthranilate phosphoribosyltransferase: STER_1552.
3) N-(5-Phospho-D-ribosyl)anthranilate <=> 1-(2-Carboxyphenylamino)-1-deoxy-D-ribulose 5-phosphate (R03509, EC 5.3.1.24). Catalysed by phosphoribosylanthranilate isomerase: STER_1550.
4) 1-(2-Carboxyphenylamino)-1-deoxy-D-ribulose 5-phosphate => Indoleglycerol phosphate. 1-(2-Carboxyphenylamino)-1-deoxy-D-ribulose 5-phosphate <=> Indoleglycerol phosphate + CO2 + H2O (R03508, EC 4.1.1.48). Catalysed by indole-3-glycerol phosphate synthase: STER_1551.
5) Indoleglycerol phosphate => L-Tryptophan. L-Serine + Indoleglycerol phosphate <=> L-Tryptophan + D-Glyceraldehyde 3-phosphate + H2O (R02722, EC 4.2.1.20). Catalysed by tryptophan synthase alpha chain: STER_1548; tryptophan synthase beta chain: STER_1549.

Glycolysis, core module involving three-carbon compounds (module M00002, complete in this genome):
1) Glycerone phosphate <=> D-Glyceraldehyde 3-phosphate. D-Glyceraldehyde 3-phosphate <=> Glycerone phosphate (R01015, EC 5.3.1.1). Catalysed by triosephosphate isomerase (TIM): STER_0525.
2) D-Glyceraldehyde 3-phosphate <=> 3-Phospho-D-glyceroyl phosphate. D-Glyceraldehyde 3-phosphate + Orthophosphate + NAD+ <=> 3-Phospho-D-glyceroyl phosphate + NADH + H+ (R01061, EC 1.2.1.12). Catalysed by glyceraldehyde 3-phosphate dehydrogenase (phosphorylating): STER_1761.
3) 3-Phospho-D-glyceroyl phosphate <=> 3-Phospho-D-glycerate. ATP + 3-Phospho-D-glycerate <=> ADP + 3-Phospho-D-glyceroyl phosphate (R01512, EC 2.7.2.3). Catalysed by phosphoglycerate kinase: STER_1755.
4) 3-Phospho-D-glycerate <=> 2-Phospho-D-glycerate. 2-Phospho-D-glycerate <=> 3-Phospho-D-glycerate (R01518, EC 5.4.2.11). Catalysed by 2,3-bisphosphoglycerate-dependent phosphoglycerate mutase: STER_1172.
5) 2-Phospho-D-glycerate <=> Phosphoenolpyruvate. 2-Phospho-D-glycerate <=> Phosphoenolpyruvate + H2O (R00658, EC 4.2.1.11). Catalysed by enolase 1/2/3: STER_0684.
6) Phosphoenolpyruvate => Pyruvate. ATP + Pyruvate <=> ADP + Phosphoenolpyruvate (R00200, EC 2.7.1.40). Catalysed by pyruvate kinase: STER_1163.

Ornithine biosynthesis, glutamate => ornithine (module M00028, complete in this genome):
1) L-Glutamate => N-Acetyl-L-glutamate. Acetyl-CoA + L-Glutamate <=> CoA + N-Acetyl-L-glutamate (R00259, EC 2.3.1.1). Catalysed by glutamate N-acetyltransferase / amino-acid N-acetyltransferase: STER_0501.
2) N-Acetyl-L-glutamate => N-Acetyl-L-glutamate 5-phosphate. ATP + N-Acetyl-L-glutamate <=> ADP + N-Acetyl-L-glutamate 5-phosphate (R02649, EC 2.7.2.8). Catalysed by acetylglutamate kinase: STER_0502.
3) N-Acetyl-L-glutamate 5-phosphate => N-Acetyl-L-glutamate 5-semialdehyde. N-Acetyl-L-glutamate 5-semialdehyde + Orthophosphate + NADP+ <=> N-Acetyl-L-glutamate 5-phosphate + NADPH + H+ (R03443, EC 1.2.1.38). Catalysed by N-acetyl-gamma-glutamyl-phosphate reductase: STER_0500.
4) N-Acetyl-L-glutamate 5-semialdehyde => N-Acetylornithine. N-Acetylornithine + 2-Oxoglutarate <=> N-Acetyl-L-glutamate 5-semialdehyde + L-Glutamate (R02283, EC 2.6.1.11). Catalysed by acetylornithine/N-succinyldiaminopimelate aminotransferase: STER_0503.
5) N-Acetylornithine => L-Ornithine. N-Acetylornithine + L-Glutamate <=> L-Ornithine + N-Acetyl-L-glutamate (R02282, EC 2.3.1.35). Catalysed by glutamate N-acetyltransferase / amino-acid N-acetyltransferase: STER_0501.

Serine biosynthesis, glycerate-3P => serine (module M00020, complete in this genome):
1) 3-Phospho-D-glycerate <=> 3-Phosphonooxypyruvate. 3-Phospho-D-glycerate + NAD+ <=> 3-Phosphonooxypyruvate + NADH + H+ (R01513, EC 1.1.1.95). Catalysed by D-3-phosphoglycerate dehydrogenase / 2-oxoglutarate reductase: STER_1487.
2) 3-Phosphonooxypyruvate <=> O-Phospho-L-serine. O-Phospho-L-serine + 2-Oxoglutarate <=> 3-Phosphonooxypyruvate + L-Glutamate (R04173, EC 2.6.1.52). Catalysed by phosphoserine aminotransferase: STER_1489.
3) O-Phospho-L-serine => L-Serine. O-Phospho-L-serine + H2O <=> L-Serine + Orthophosphate (R00582, EC 3.1.3.3). Catalysed by phosphoserine phosphatase: STER_1478.

Citrate cycle, first carbon oxidation, oxaloacetate => 2-oxoglutarate (module M00010, complete in this genome):
1) Oxaloacetate + Acetyl-CoA => Citrate. Citrate + CoA <=> Acetyl-CoA + H2O + Oxaloacetate (R00351, EC 2.3.3.1, 2.3.3.5). Catalysed by citrate synthase: STER_1245.
2) Citrate => Isocitrate. Citrate <=> cis-Aconitate + H2O (R01325, EC 4.2.1.3). Catalysed by aconitate hydratase: STER_1246. Then: Isocitrate <=> cis-Aconitate + H2O (R01900, EC 4.2.1.3). Catalysed by aconitate hydratase: STER_1246. Alternatively: Citrate <=> Isocitrate (R01324, EC 4.2.1.3). Catalysed by aconitate hydratase: STER_1246.
3) Isocitrate => 2-Oxoglutarate. Isocitrate + NADP+ <=> Oxalosuccinate + NADPH + H+ (R01899, EC 1.1.1.42). Catalysed by isocitrate dehydrogenase: STER_1244. Then: Oxalosuccinate <=> 2-Oxoglutarate + CO2 (R00268, EC 1.1.1.42). Catalysed by isocitrate dehydrogenase: STER_1244. Alternatively: Isocitrate + NADP+ <=> 2-Oxoglutarate + CO2 + NADPH + H+ (R00267, EC 1.1.1.42). Catalysed by isocitrate dehydrogenase: STER_1244.

Proline biosynthesis, glutamate => proline (module M00015, complete in this genome):
1) L-Glutamate => L-Glutamyl 5-phosphate. ATP + L-Glutamate <=> ADP + L-Glutamyl 5-phosphate (R00239, EC 2.7.2.11). Catalysed by glutamate 5-kinase: STER_1676.
2) L-Glutamyl 5-phosphate => L-Glutamate 5-semialdehyde. L-Glutamate 5-semialdehyde + Orthophosphate + NADP+ <=> L-Glutamyl 5-phosphate + NADPH + H+ (R03313, EC 1.2.1.41). Catalysed by glutamate-5-semialdehyde dehydrogenase: STER_1675.
3) L-Glutamate 5-semialdehyde => (S)-1-Pyrroline-5-carboxylate. L-Glutamate 5-semialdehyde <=> (S)-1-Pyrroline-5-carboxylate + H2O (R03314). Non-enzymatic.
4) (S)-1-Pyrroline-5-carboxylate => L-Proline. L-Proline + NADP+ <=> (S)-1-Pyrroline-5-carboxylate + NADPH + H+ (R01251, EC 1.5.1.2). Catalysed by pyrroline-5-carboxylate reductase: STER_1828.

Arginine biosynthesis, ornithine => arginine (module M00844, complete in this genome):
1) Carbamoyl phosphate + L-Ornithine => L-Citrulline. Carbamoyl phosphate + L-Ornithine <=> Orthophosphate + L-Citrulline (R01398, EC 2.1.3.3). Catalysed by ornithine carbamoyltransferase: STER_0649.
2) L-Citrulline + L-Aspartate => N-(L-Arginino)succinate. ATP + L-Citrulline + L-Aspartate <=> AMP + Diphosphate + N-(L-Arginino)succinate (R01954, EC 6.3.4.5). Catalysed by argininosuccinate synthase: STER_1792.
3) N-(L-Arginino)succinate => L-Arginine + Fumarate. N-(L-Arginino)succinate <=> Fumarate + L-Arginine (R01086, EC 4.3.2.1). Catalysed by argininosuccinate lyase: STER_1791.

Cysteine biosynthesis, serine => cysteine (module M00021, complete in this genome):
1) L-Serine => O-Acetyl-L-serine. L-Serine + Acetyl-CoA <=> O-Acetyl-L-serine + CoA (R00586, EC 2.3.1.30). Catalysed by serine O-acetyltransferase: STER_0116, STER_0887.
2) O-Acetyl-L-serine + Hydrogen sulfide => L-Cysteine. O-Acetyl-L-serine + Hydrogen sulfide <=> L-Cysteine + Acetate (R00897, EC 2.5.1.47). Catalysed by cysteine synthase: STER_0404, STER_0885.

Lysine biosynthesis, acetyl-DAP pathway, aspartate => lysine (module M00525, partly present):
1) L-Aspartate => 4-Phospho-L-aspartate. Reaction R00480 (STER_0425), as in step 1 of module M00017.
2) 4-Phospho-L-aspartate => L-Aspartate 4-semialdehyde. Reaction R02291 (STER_1274), as in step 2 of module M00017.
3) L-Aspartate 4-semialdehyde => (2S,4S)-4-Hydroxy-2,3,4,5-tetrahydrodipicolinate. L-Aspartate 4-semialdehyde + Pyruvate <=> (2S,4S)-4-Hydroxy-2,3,4,5-tetrahydrodipicolinate + H2O (R10147, EC 4.3.3.7). Catalysed by 4-hydroxy-tetrahydrodipicolinate synthase: STER_1273.
4) (2S,4S)-4-Hydroxy-2,3,4,5-tetrahydrodipicolinate => 2,3,4,5-Tetrahydrodipicolinate. 2,3,4,5-Tetrahydrodipicolinate + NAD+ + H2O <=> (2S,4S)-4-Hydroxy-2,3,4,5-tetrahydrodipicolinate + NADH + H+ (R04198, EC 1.17.1.8). Catalysed by 4-hydroxy-tetrahydrodipicolinate reductase: STER_0460. Alternatively: 2,3,4,5-Tetrahydrodipicolinate + NADP+ + H2O <=> (2S,4S)-4-Hydroxy-2,3,4,5-tetrahydrodipicolinate + NADPH + H+ (R04199, EC 1.17.1.8). Catalysed by 4-hydroxy-tetrahydrodipicolinate reductase: STER_0460.
5) 2,3,4,5-Tetrahydrodipicolinate => N-Acetyl-L-2-amino-6-oxopimelate. Reaction R04364. No gene is listed for this step.
6) N-Acetyl-L-2-amino-6-oxopimelate => N6-Acetyl-LL-2,6-diaminoheptanedioate. N6-Acetyl-LL-2,6-diaminoheptanedioate + 2-Oxoglutarate <=> N-Acetyl-L-2-amino-6-oxopimelate + L-Glutamate (R04467, EC 2.6.1.-). Catalysed by aminotransferase: STER_0045.
7) N6-Acetyl-LL-2,6-diaminoheptanedioate => LL-2,6-Diaminoheptanedioate. N6-Acetyl-LL-2,6-diaminoheptanedioate + H2O <=> Acetate + LL-2,6-Diaminoheptanedioate (R02733, EC 3.5.1.47). Catalysed by N-acetyldiaminopimelate deacetylase: STER_1813.
8) LL-2,6-Diaminoheptanedioate => meso-2,6-Diaminoheptanedioate. Reaction R02735. No gene is listed for this step.
9) meso-2,6-Diaminoheptanedioate => L-Lysine. meso-2,6-Diaminoheptanedioate <=> L-Lysine + CO2 (R00451, EC 4.1.1.20). Catalysed by diaminopimelate decarboxylase: STER_0299.

Lysine biosynthesis, succinyl-DAP pathway, aspartate => lysine (module M00016, partly present):
1) L-Aspartate => 4-Phospho-L-aspartate. Reaction R00480 (STER_0425), as in step 1 of module M00017.
2) 4-Phospho-L-aspartate => L-Aspartate 4-semialdehyde. Reaction R02291 (STER_1274), as in step 2 of module M00017.
3) L-Aspartate 4-semialdehyde => (2S,4S)-4-Hydroxy-2,3,4,5-tetrahydrodipicolinate. Reaction R10147 (STER_1273), as in step 3 of module M00525.
4) (2S,4S)-4-Hydroxy-2,3,4,5-tetrahydrodipicolinate => 2,3,4,5-Tetrahydrodipicolinate. Reaction R04198 (STER_0460), as in step 4 of module M00525. Alternatively: Reaction R04199 (STER_0460), as in step 4 of module M00525.
5) 2,3,4,5-Tetrahydrodipicolinate => N-Succinyl-2-L-amino-6-oxoheptanedioate. Succinyl-CoA + 2,3,4,5-Tetrahydrodipicolinate + H2O <=> CoA + N-Succinyl-2-L-amino-6-oxoheptanedioate (R04365, EC 2.3.1.117). Catalysed by 2,3,4,5-tetrahydropyridine-2,6-dicarboxylate N-succinyltransferase: STER_1814.
6) N-Succinyl-2-L-amino-6-oxoheptanedioate => N-Succinyl-LL-2,6-diaminoheptanedioate. N-Succinyl-LL-2,6-diaminoheptanedioate + 2-Oxoglutarate <=> N-Succinyl-2-L-amino-6-oxoheptanedioate + L-Glutamate (R04475, EC 2.6.1.17). Catalysed by acetylornithine/N-succinyldiaminopimelate aminotransferase: STER_0503.
7) N-Succinyl-LL-2,6-diaminoheptanedioate => LL-2,6-Diaminoheptanedioate. Reaction R02734. No gene is listed for this step.
8) LL-2,6-Diaminoheptanedioate => meso-2,6-Diaminoheptanedioate. Reaction R02735. No gene is listed for this step.
9) meso-2,6-Diaminoheptanedioate => L-Lysine. Reaction R00451 (STER_0299), as in step 9 of module M00525.

Shikimate pathway, phosphoenolpyruvate + erythrose-4P => chorismate (module M00022, partly present):
1) Phosphoenolpyruvate + D-Erythrose 4-phosphate => 2-Dehydro-3-deoxy-D-arabino-heptonate 7-phosphate. Phosphoenolpyruvate + D-Erythrose 4-phosphate + H2O <=> 2-Dehydro-3-deoxy-D-arabino-heptonate 7-phosphate + Orthophosphate (R01826, EC 2.5.1.54). Catalysed by 3-deoxy-7-phosphoheptulonate synthase: STER_1703, STER_1704.
2) 2-Dehydro-3-deoxy-D-arabino-heptonate 7-phosphate => 3-Dehydroquinate. 2-Dehydro-3-deoxy-D-arabino-heptonate 7-phosphate <=> 3-Dehydroquinate + Orthophosphate (R03083, EC 4.2.3.4). Catalysed by 3-dehydroquinate synthase: STER_0690.
3) 3-Dehydroquinate => 3-Dehydroshikimate. 3-Dehydroquinate <=> 3-Dehydroshikimate + H2O (R03084, EC 4.2.1.10). Catalysed by 3-dehydroquinate dehydratase I: STER_0688.
4) 3-Dehydroshikimate => Shikimate. Reaction R02413. No gene is listed for this step.
5) Shikimate => Shikimate 3-phosphate. ATP + Shikimate <=> ADP + Shikimate 3-phosphate (R02412, EC 2.7.1.71). Catalysed by shikimate kinase: STER_0696.
6) Shikimate 3-phosphate => 5-O-(1-Carboxyvinyl)-3-phosphoshikimate. Phosphoenolpyruvate + Shikimate 3-phosphate <=> Orthophosphate + 5-O-(1-Carboxyvinyl)-3-phosphoshikimate (R03460, EC 2.5.1.19). Catalysed by 3-phosphoshikimate 1-carboxyvinyltransferase: STER_0695.
7) 5-O-(1-Carboxyvinyl)-3-phosphoshikimate => Chorismate. 5-O-(1-Carboxyvinyl)-3-phosphoshikimate <=> Chorismate + Orthophosphate (R01714, EC 4.2.3.5). Catalysed by chorismate synthase: STER_0691.

Pentose phosphate pathway, non-oxidative phase, fructose-6P => ribose-5P (module M00007, partly present):
1) D-Fructose 6-phosphate + D-Glyceraldehyde 3-phosphate <=> D-Erythrose 4-phosphate + D-Xylulose 5-phosphate (R01067, EC 2.2.1.1). Catalysed by transketolase: STER_0349.
2) D-Erythrose 4-phosphate + D-Fructose 6-phosphate <=> Sedoheptulose 7-phosphate + D-Glyceraldehyde 3-phosphate. Reaction R08575. No gene is listed for this step.
3) Sedoheptulose 7-phosphate + D-Glyceraldehyde 3-phosphate <=> D-Ribose 5-phosphate + D-Xylulose 5-phosphate (R01641, EC 2.2.1.1). Catalysed by transketolase: STER_0349.
4) D-Xylulose 5-phosphate <=> D-Ribulose 5-phosphate. D-Ribulose 5-phosphate <=> D-Xylulose 5-phosphate (R01529, EC 5.1.3.1). Catalysed by ribulose-phosphate 3-epimerase: STER_1769.
5) D-Ribulose 5-phosphate <=> D-Ribose 5-phosphate. D-Ribose 5-phosphate <=> D-Ribulose 5-phosphate (R01056, EC 5.3.1.6). Catalysed by ribose 5-phosphate isomerase A: STER_1078.

Phenylalanine biosynthesis, chorismate => phenylpyruvate => phenylalanine (module M00024, partly present):
1) Chorismate <=> Prephenate (R01715, EC 5.4.99.5). Catalysed by chorismate mutase: STER_1146.
2) Prephenate => Phenylpyruvate. Prephenate <=> Phenylpyruvate + H2O + CO2 (R01373, EC 4.2.1.51). Catalysed by prephenate dehydratase: STER_0697.
3) Phenylpyruvate => L-Phenylalanine. L-Phenylalanine + 2-Oxoglutarate <=> Phenylpyruvate + L-Glutamate (R00694, EC 2.6.1.9). Catalysed by histidinol-phosphate aminotransferase: STER_1207.

Tyrosine biosynthesis, chorismate => HPP => tyrosine (module M00025, partly present):
1) Chorismate => Prephenate. Reaction R01715 (STER_1146), as in step 1 of module M00024.
2) Prephenate => 3-(4-Hydroxyphenyl)pyruvate. Prephenate + NAD+ <=> 3-(4-Hydroxyphenyl)pyruvate + CO2 + NADH + H+ (R01728, EC 1.3.1.12). Catalysed by prephenate dehydrogenase: STER_0692.
3) 3-(4-Hydroxyphenyl)pyruvate => L-Tyrosine. L-Tyrosine + 2-Oxoglutarate <=> 3-(4-Hydroxyphenyl)pyruvate + L-Glutamate (R00734, EC 2.6.1.9). Catalysed by histidinol-phosphate aminotransferase: STER_1207.

Isoleucine biosynthesis, pyruvate => 2-oxobutanoate (module M00535, partly present):
1) Pyruvate => (R)-2-Methylmalate. Reaction R07399. No gene is listed for this step.
2) (R)-2-Methylmalate => 2-Methylmaleate. (R)-2-Methylmalate <=> 2-Methylmaleate + H2O (R03896, EC 4.2.1.35). Catalysed by 3-isopropylmalate/(R)-2-methylmalate dehydratase large subunit: STER_1168; 3-isopropylmalate/(R)-2-methylmalate dehydratase small subunit: STER_1167.
3) 2-Methylmaleate => D-erythro-3-Methylmalate. 2-Methylmaleate + H2O <=> D-erythro-3-Methylmalate (R03898, EC 4.2.1.35). Catalysed by 3-isopropylmalate/(R)-2-methylmalate dehydratase large subunit: STER_1168; 3-isopropylmalate/(R)-2-methylmalate dehydratase small subunit: STER_1167.
4) D-erythro-3-Methylmalate => 2-Oxobutanoate. 2-Oxobutanoate + CO2 + NADH + H+ <=> D-erythro-3-Methylmalate + NAD+ (R00994, EC 1.1.1.85). Catalysed by 3-isopropylmalate dehydrogenase: STER_1170.

Cysteine biosynthesis, methionine => cysteine (module M00609, partly present):
1) L-Methionine => S-Adenosyl-L-methionine. Orthophosphate + Diphosphate + S-Adenosyl-L-methionine <=> ATP + L-Methionine + H2O (R00177, EC 2.5.1.6). Catalysed by S-adenosylmethionine synthetase: STER_1135.
2) S-Adenosyl-L-methionine => S-Adenosyl-L-homocysteine. Reaction R10404. No gene is listed for this step.
3) S-Adenosyl-L-homocysteine => S-Ribosyl-L-homocysteine. S-Adenosyl-L-homocysteine + H2O <=> S-Ribosyl-L-homocysteine + Adenine (R00194, EC 3.2.2.9). Catalysed by adenosylhomocysteine nucleosidase: STER_0606.
4) S-Ribosyl-L-homocysteine => L-Homocysteine. S-Ribosyl-L-homocysteine <=> (S)-4,5-Dihydroxypentane-2,3-dione + L-Homocysteine (R01291, EC 4.4.1.21). Catalysed by S-ribosylhomocysteine lyase: STER_0440.
5) L-Homocysteine => L-Cystathionine. Reaction R10305. No gene is listed for this step.
6) L-Cystathionine => L-Cysteine. Reaction R01001. No gene is listed for this step.

Formaldehyde assimilation, ribulose monophosphate pathway (module M00345, partly present):
1) D-Ribulose 5-phosphate + Formaldehyde <=> D-arabino-Hex-3-ulose 6-phosphate. Reaction R05338. No gene is listed for this step.
2) D-arabino-Hex-3-ulose 6-phosphate <=> D-Fructose 6-phosphate. Reaction R05339. No gene is listed for this step.
3) D-Fructose 6-phosphate <=> D-Fructose 1,6-bisphosphate. ATP + D-Fructose 6-phosphate <=> ADP + D-Fructose 1,6-bisphosphate (R00756, EC 2.7.1.11). Catalysed by 6-phosphofructokinase 1: STER_1164.
4) D-Fructose 1,6-bisphosphate <=> D-Glyceraldehyde 3-phosphate. D-Fructose 1,6-bisphosphate <=> Glycerone phosphate + D-Glyceraldehyde 3-phosphate (R01068, EC 4.1.2.13). Catalysed by fructose-bisphosphate aldolase, class II: STER_1876.

Further reactions:
* L-Threonine => 2-Oxobutanoate. L-Threonine <=> 2-Oxobutanoate + Ammonia (R00996, EC 4.3.1.19). Catalysed by threonine dehydratase: STER_0204.
* O-Phospho-L-homoserine => L-Threonine. O-Phospho-L-homoserine + H2O <=> L-Threonine + Orthophosphate (R01466, EC 4.2.3.1). Catalysed by threonine synthase: STER_1857.
* L-Arogenate => L-Phenylalanine. L-Arogenate <=> L-Phenylalanine + H2O + CO2 (R00691, EC 4.2.1.51). Catalysed by prephenate dehydratase: STER_0697.
* D-Ribose 5-phosphate => 5-Phospho-alpha-D-ribose 1-diphosphate. ATP + D-Ribose 5-phosphate <=> AMP + 5-Phospho-alpha-D-ribose 1-diphosphate (R01049, EC 2.7.6.1). Catalysed by ribose-phosphate pyrophosphokinase: STER_0043, STER_1425.
* 3-Methyl-2-oxobutanoic acid => alpha-Isopropylmalate. alpha-Isopropylmalate + CoA <=> Acetyl-CoA + 3-Methyl-2-oxobutanoic acid + H2O (R01213, EC 2.3.3.13). Catalysed by 2-isopropylmalate synthase: STER_1171.
* alpha-Isopropylmalate => (2R,3S)-3-Isopropylmalate. (2R,3S)-3-Isopropylmalate <=> alpha-Isopropylmalate (R10170, EC 4.2.1.33). Catalysed by 3-isopropylmalate/(R)-2-methylmalate dehydratase large subunit: STER_1168; 3-isopropylmalate/(R)-2-methylmalate dehydratase small subunit: STER_1167.
* (2R,3S)-3-Isopropylmalate => 4-Methyl-2-oxopentanoate. (2R,3S)-3-Isopropylmalate + NAD+ <=> 4-Methyl-2-oxopentanoate + CO2 + NADH + H+ (R10052, EC 1.1.1.85). Catalysed by 3-isopropylmalate dehydrogenase: STER_1170.
* L-Aspartate => L-Asparagine. ATP + L-Aspartate + Ammonia <=> AMP + Diphosphate + L-Asparagine (R00483, EC 6.3.1.1). Catalysed by aspartate--ammonia ligase: STER_0424.
* L-Glutamate => L-Glutamine. ATP + L-Glutamate + Ammonia <=> ADP + Orthophosphate + L-Glutamine (R00253, EC 6.3.1.2). Catalysed by glutamine synthetase: STER_1751.
* Glycine <=> L-Serine. 5,10-Methylenetetrahydrofolate + Glycine + H2O <=> Tetrahydrofolate + L-Serine (R00945, EC 2.1.2.1). Catalysed by glycine hydroxymethyltransferase: STER_0796.
* L-Serine => Pyruvate. L-Serine <=> Pyruvate + Ammonia (R00220, EC 4.3.1.17, 4.3.1.19). Catalysed by L-serine dehydratase: STER_1282, STER_1283; threonine dehydratase: STER_0204.
* 2-Oxoglutarate <=> L-Glutamate. L-Alanine + 2-Oxoglutarate <=> Pyruvate + L-Glutamate (R00258, EC 2.6.1.2). Catalysed by alanine-synthesizing transaminase: STER_1600.
* (S)-1-Pyrroline-5-carboxylate => L-Proline. L-Proline + NAD+ <=> (S)-1-Pyrroline-5-carboxylate + NADH + H+ (R01248, EC 1.5.1.2). Catalysed by pyrroline-5-carboxylate reductase: STER_1828.
* O-Phospho-L-serine => L-Cysteine. O-Phospho-L-serine + Hydrogen sulfide <=> L-Cysteine + Orthophosphate (R07274, EC 2.5.1.47). Catalysed by cysteine synthase: STER_0404, STER_0885.
* L-Histidinol => L-Histidine. L-Histidinol + 2 NAD+ + H2O <=> L-Histidine + 2 NADH + 2 H+ (R01158, EC 1.1.1.23). Catalysed by histidinol dehydrogenase: STER_1204.
* L-Leucine <=> 4-Methyl-2-oxopentanoate. L-Leucine + 2-Oxoglutarate <=> 4-Methyl-2-oxopentanoate + L-Glutamate (R01090, EC 2.6.1.42). Catalysed by branched-chain amino acid aminotransferase: STER_0635.

Modules complete in this genome:
* Valine/isoleucine biosynthesis, pyruvate => valine / 2-oxobutanoate => isoleucine (M00019)
* Serine biosynthesis, glycerate-3P => serine (M00020)
* Cysteine biosynthesis, serine => cysteine (M00021)
* Tryptophan biosynthesis, chorismate => tryptophan (M00023)
* Histidine biosynthesis, PRPP => histidine (M00026)
* Ornithine biosynthesis, glutamate => ornithine (M00028)
* Citrate cycle, first carbon oxidation, oxaloacetate => 2-oxoglutarate (M00010)
* Glycolysis, core module involving three-carbon compounds (M00002)
* PRPP biosynthesis, ribose-5P => PRPP (M00005)
* Proline biosynthesis, glutamate => proline (M00015)
* Methionine biosynthesis, aspartate => homoserine => methionine (M00017)
* Threonine biosynthesis, aspartate => homoserine => threonine (M00018)
* Isoleucine biosynthesis, threonine => 2-oxobutanoate => isoleucine (M00570)
* Leucine biosynthesis, 2-oxoisovalerate => 2-oxoisocaproate (M00432)
* Arginine biosynthesis, ornithine => arginine (M00844)
